One subsystem of EMBL GEMs Arthrobacter crystallopoietes BAB 32, a genome-scale metabolic model of Arthrobacter crystallopoietes BAB 32: 4 reactions and 1 gene.
The model file names no subsystems; reactions are grouped by the subsystem or pathway that their identifiers have in BiGG, VMH, KEGG or MetaCyc, so a group may be only a fragment of its pathway.

reaction | equation | compartment | EC | gene rule | PMID
Murein D,D-endopeptidase (murein5px4p) (periplasm) | H2O + Two disacharide linked murein units, pentapeptide crosslinked tetrapeptide (A2pm->D-ala) (middle of chain) => Two linked disacharide pentapeptide and tetrapeptide murein units (uncrosslinked, middle of chain) | periplasm | - | - | -
Murein lytic transglycosylase (murein4p4p) (periplasm) | Two linked disacharide tetrapeptide murein units (uncrosslinked, middle of chain) => 2 N-Acetyl-D-glucosamine(anhydrous)N-Acetylmuramyl-tetrapeptide | periplasm | - | WP_005270059.1 | -
N-Acetyl-D-glucosamine(anhydrous)N-Acetylmuramyl-tetrapeptide L,D-carboxypeptidase (periplasmic) | N-Acetyl-D-glucosamine(anhydrous)N-Acetylmuramyl-tetrapeptide + H2O => D-Alanine + N-Acetyl-D-glucosamine(anhydrous)N-Acetylmuramyl-tripeptide | periplasm | - | - | -
N-Acetyl-D-glucosamine(anhydrous)N-Acetylmuramyl-tripeptide amidase (periplasm) | N-Acetyl-D-glucosamine(anhydrous)N-Acetylmuramyl-tripeptide + H2O => L-alanine-D-glutamate-meso-2,6-diaminoheptanedioate + N-Acetyl-D-glucosamine(anhydrous)N-Acetylmuramic acid | periplasm | - | - | -

Subsystem: Murein Recycling